AGORA2 Bacillus atrophaeus 1013 2: Starch and sucrose metabolism
Organism: Bacillus atrophaeus 1013 2
21 reactions and 18 genes.

- 2-Deoxy-D-glucose 6-phosphate + Water ⇌ 2-deoxy-D-glucose + proton + hydrogenphosphate in the cytosol. 2-Deoxy-D-glucose 6-phosphate phosphohydrolase (EC 3.1.3.68), encoded by WP_003327640.1.
- 8 Water + starch, structure 1 (1,6-{7[1,4-Glc], 4[1,4-Glc]}) → 8 D-glucose + starch, structure 2 (1,6-{2[1,4-Glc], [1,4-Glc]}) in the extracellular space. Alpha-Amylase, Extracellular (Strch1 -> Strch2), no gene assigned. MetaNetX MNXR95832.
- Water + starch, structure 2 (1,6-{2[1,4-Glc], [1,4-Glc]}) → D-glucose + Maltose in the extracellular space. Oligo-1, 6-Glucosidase (Strch2 ->Strch3), Extracellular, no gene assigned. MetaNetX MNXR102084.
- Dextrin + 5 Water → 6 D-glucose in the cytosol. Maltodextrin glucosidase (dextrin) (EC 3.2.1.20), encoded by BATR132_RS10580. MetaNetX MNXR94314.
- 2 Sucrose ⇌ 1F-beta-D-Fructosylsucrose + D-glucose in the cytosol. Sucrose:sucrose 1F-beta-D-fructosyltransferase, encoded by WP_003327146.1 or BATR132_RS10100.
- Water + Sucrose 6-phosphate → D-Fructose + D-Glucose 6-phosphate in the cytosol. beta-fructofuranosidase (EC 3.2.1.26), no gene assigned. MetaNetX MNXR82862.
- ADP alpha-D-glucoside(2-) → ADP + Glycogen + proton in the cytosol. glycogen synthase (ADPGlc) (EC 2.4.1.21), encoded by BATR132_RS14630. MetaNetX MNXR80378.
- Glycogen + hydrogenphosphate → D-Glucose 1-phosphate in the cytosol. glycogen phosphorylase, encoded by BATR132_RS14635 or WP_003324905.1. MetaNetX MNXR93939.
- 3-Phospho-D-glyceroyl phosphate + D-Glucose 1-phosphate → 3-Phospho-D-glycerate + Alpha-D-Glucose 1,6-bisphosphate in the cytosol. 3 phospho D glyceroyl phosphate alpha D glucose 1 phosphate 6 phosphotransferase, encoded by BATR132_RS15470.
- CTP + D-Glucose 1-phosphate + proton ⇌ CDPglucose + Diphosphate in the cytosol. Glucose-1-phosphate cytidylyltransferase (EC 2.7.7.33), encoded by AAHT65_RS10875 or BATR132_RS19145. MetaNetX MNXR71287.
- 2 D-Glucose 1-phosphate + proton → Alpha-D-Glucose 1,6-bisphosphate + D-glucose in the cytosol. D Glucose 1 phosphate D glucose 1 phosphate 6 phosphotransferase irreversible, encoded by WP_003325672.1.
- Water + Isomaltose, Brachiose → 2 D-glucose in the cytosol. Isomaltose 6-alpha-D-glucanohydrolase (EC 3.2.1.10), encoded by BATR132_RS10580. MetaNetX MNXR93734.
- Water + Maltose 6-phosphate → D-Glucose 6-phosphate + D-glucose in the cytosol. maltose-6-phosphate hydrolase (EC 3.2.1.122), encoded by BATR132_RS18040. MetaNetX MNXR93691.
- Water + maltoheptaose → D-glucose + Maltohexaose in the cytosol. Maltodextrin glucosidase (maltoheptaose) (EC 3.2.1.1), encoded by BATR132_RS10580. MetaNetX MNXR94230.
- Water + Maltohexaose → D-glucose + maltopentaose in the cytosol. Maltodextrin glucosidase (maltohexaose) (EC 3.2.1.1), encoded by BATR132_RS10580. MetaNetX MNXR94229.
- Water + maltopentaose → D-glucose + Maltotetraose in the cytosol. Maltodextrin glucosidase (maltopentaose) (EC 3.2.1.1), encoded by BATR132_RS10580. MetaNetX MNXR93798.
- Water + Maltotetraose → D-glucose + maltotriose in the cytosol. Maltodextrin glucosidase (maltotetraose) (EC 3.2.1.1), encoded by BATR132_RS10580. MetaNetX MNXR94228.
- Water + maltotriose → D-glucose + Maltose in the cytosol. Maltodextrin Glucosidase (Maltotriose) (EC 3.2.1.20), encoded by BATR132_RS10580. MetaNetX MNXR101619.
- Water + Maltose → 2 D-glucose in the cytosol. Alpha-Glucosidase (EC 3.2.1.20), encoded by BATR132_RS10580 or (WP_003327201.1 or BATR132_RS14405 or WP_003328000.1). KEGG R00028; MetaNetX MNXR101350.
- Acetyl-CoA + Maltose ⇌ Acetyl-maltose + Coenzyme A in the cytosol. maltose O-acetyltransferase (EC 2.3.1.79), encoded by BATR132_RS05480 or WP_003326430.1. MetaNetX MNXR3392.
- Water + alpha,alpha-Trehalose 6-phosphate → D-Glucose 6-phosphate + D-glucose in the cytosol. trehalose-6-phosphate hydrolase (EC 3.2.1.93), encoded by BATR132_RS18240. MetaNetX MNXR93690.